Organism: Saccharomyces cerevisiae
Category: Metabolite Pathway / Metabolic

Description:
The biosynthesis of cardiolipin (CL) begins in the endoplasmic reticulum. Glycerone phosphate interacts with an NADPH resulting in the release of NADP and glycerol 3-phosphate. Glycerol 3-phosphate reacts with glycerol-3-phosphate O-acyltransferase resulting in the release of 1-acyl-sn-glycerol 3-phosphate (lysophosphatidic acid or LysoPA). The resulting compound reacts with an acyl-CoA via lysophosphatidate acyltransferase, resulting in the release of a phosphatidic acid (PA or 1,2-diacyl-sn-glycerol 3-phosphate). Phosphatidic acid is transported to the mitochondrial outer membrane. Once in, it gets transported into the mitochondrial inner membrane. The phosphatidic acid reacts with cytidine triphosphate through a phosphatidate cytidyltransferase resulting in the release of a CDP-diacylglycerol (CDP-DG). The resulting compound reacts with a glycerol 3-phosphate through a CDP-diacylglycerol-glycerol-3-phosphate 3-phosphatidyltransferase resulting in the release of cytidine monophosphate and phosphatidylglycerophosphate (PGP). PGP reacts with phosphatidylglycerophosphatase GEP4 resulting in the release of phosphatidylglycerol (PG). PG reacts with a CDP-DG through a cardiolipin synthase resulting in the release of CL and cytidine monophosphate. Cardiolipin remodelling begins with the removal of an acyl chain to form 1-monolysocardiolipin (1-MLCL) via the lipase Cld1p. This is followed by the enzyme Taz1p transferring an acyl chain from a phospholipid (e.g. phosphatidylcholine) to reform cardiolipin.

Reactions and transport:
1. Hydrogen Ion + Glycerone phosphate + NADPH => NADP + Glycerol 3-phosphate
2. (2E)-Hexadecenoyl-CoA + Glycerol 3-phosphate => Coenzyme A + 1-palmitoylglycerol 3-phosphate; enzyme: Glycerol-3-phosphate O-acyltransferase (GPT2, SCT1)
3. Palmityl-CoA + 1-palmitoylglycerol 3-phosphate => Coenzyme A + PA(12:0/24:1(11Z)); enzyme: oleoyl-CoA: lysophosphatidate acyltransferase (LOA1, ALE1, TGL4, SLC1, TGL5)
4. Transport: PA(12:0/24:1(11Z)) [Endoplasmic Reticulum] => PA(12:0/24:1(11Z)) [Mitochondrial Outer Membrane]; transporter: ERMES COMPLEX (MMM1, MDM12, MDM10, MDM34)
5. Transport: PA(12:0/24:1(11Z)) [Mitochondrial Outer Membrane] => PA(12:0/24:1(11Z)) [Inner Membrane]; transporter: Ups1/Mdm35p heterodimer (UPS1, MDM35)
6. Cytidine triphosphate + Hydrogen Ion + PA(12:0/24:1(11Z)) => CDP-DG(12:0/24:1(11Z)) + Pyrophosphate; enzyme: Phosphatidate cytidylyltransferase (CDS1, TAM41); EC 2.7.7.41
7. CDP-DG(12:0/24:1(11Z)) + Glycerol 3-phosphate => Cytidine monophosphate + Hydrogen Ion + PGP(12:0/24:1(11Z)); enzyme: CDP-diacylglycerol--glycerol-3-phosphate 3-phosphatidyltransferase (PGS1); EC 2.7.8.5
8. Water + PGP(12:0/24:1(11Z)) => PG(12:0/24:1(11Z)) + Phosphate; enzyme: Phosphatidylglycerophosphatase GEP4, mitochondrial (GEP4); EC 3.1.3.27
9. CDP-DG(12:0/24:1(9Z)) + PG(12:0/24:1(11Z)) => Cytidine monophosphate + CL(12:0/24:1(11Z)/12:0/24:1(9Z)) + Hydrogen Ion; enzyme: Cardiolipin synthase (CMP-forming) (CRD1); EC 2.7.8.41
10. CL(12:0/24:1(11Z)/12:0/24:1(9Z)) => CL(12:0/24:1(11Z)/12:0/24:1(9Z)) (the change is not specified)
11. CL(12:0/24:1(11Z)/12:0/24:1(9Z)) => 1-MLCL(0:0/16:0/16:0/16:0); enzyme: lipase Cldp1 (CENPK1137D_3078)
12. 1-MLCL(0:0/16:0/16:0/16:0) => 2-MLCL(16:0/16:0/16:0/0:0)
13. 2-MLCL(16:0/16:0/16:0/0:0) => 2-MLCL(16:0/16:0/16:0/0:0) (the change is not specified)
14. 2-MLCL(16:0/16:0/16:0/0:0) => CL(12:0/24:1(11Z)/12:0/24:1(9Z)); enzyme: transacylase Taz1p (CENPK1137D_1833)

Proteins:
Glycerol-3-phosphate O-acyltransferase 2 (GPT2, P36148); Glycerol-3-phosphate O-acyltransferase 1 (SCT1, P32784); acyl-CoA:lyso-phospholipid acyltransferase (ALE1, Q08548); Probable 1-acyl-sn-glycerol-3-phosphate acyltransferase (SLC1, P33333); Lipase 4 (TGL4, P36165); Lysophosphatidic acid:oleoyl-CoA acyltransferase 1 (LOA1, Q06508); Lipase 5 (TGL5, Q12043); CDP-diacylglycerol--glycerol-3-phosphate 3-phosphatidyltransferase (PGS1, P25578); Phosphatidate cytidylyltransferase, mitochondrial (TAM41, P53230); Phosphatidylglycerophosphatase GEP4, mitochondrial (GEP4, P38812); Protein UPS1, mitochondrial (UPS1, Q05776); Mitochondrial distribution and morphology protein 34 (MDM34, P53083); Phosphatidate cytidylyltransferase (CDS1, P38221); Mitochondrial distribution and morphology protein 35 (MDM35, O60200); Maintenance of mitochondrial morphology protein 1 (MMM1, P41800); Mitochondrial distribution and morphology protein 10 (MDM10, P18409); Mitochondrial distribution and morphology protein 12 (MDM12, Q92328); Cardiolipin synthase (CMP-forming) (CRD1, Q07560); lipase Cldp1 (CENPK1137D_3078, N1P9W4); transacylase Taz1p (CENPK1137D_1833, N1NWI7)

Metabolites:
(2E)-Hexadecenoyl-CoA; 1-MLCL(0:0/16:0/16:0/16:0); 1-palmitoylglycerol 3-phosphate; 2-MLCL(16:0/16:0/16:0/0:0); CDP-DG(12:0/24:1(11Z)); CDP-DG(12:0/24:1(9Z)); CL(12:0/24:1(11Z)/12:0/24:1(9Z)); Coenzyme A; Cytidine monophosphate; Cytidine triphosphate; Glycerol 3-phosphate; Glycerone phosphate; Hydrogen Ion; NADP; NADPH; PA(12:0/24:1(11Z)); PG(12:0/24:1(11Z)); PGP(12:0/24:1(11Z)); Palmityl-CoA; Phosphate; Pyrophosphate; Water

References:
PMID 8196651, PMID 7961476, PMID 15210723, PMID 7476212, PMID 8789261, PMID 9169874, PMID 11544256, PMID 8196765, PMID 24374639, PMID 7608137, PMID 1332308, PMID 8972579, PMID 8203164

Pathway: Cardiolipin Biosynthesis CL(12:0/24:1(11Z)/12:0/24:1(9Z)) (SMP0007208, PW008066)